Metabolic pathways - Legionella pneumophila Corby (part 3 of 6)
KEGG pathway lpc01100
Organism: Legionella pneumophila Corby (Prokaryotes > Bacteria > other Gammaproteobacteria > Legionella)
Genes are placed on KEGG's reference pathway by orthology. The organism may not use every step.

GDP-Man biosynthesis, Fru-6P => GDP-Man (module M01000, complete in this genome)
(3) D-Mannose 1-phosphate <=> GDP-mannose. GTP + D-Mannose 1-phosphate <=> Diphosphate + GDP-mannose (R00885, EC 2.7.7.13). Catalysed by mannose-1-phosphate guanylyltransferase / mannose-6-phosphate isomerase: rfbA.

C10-C20 isoprenoid biosynthesis, bacteria (module M00364, complete in this genome)
(1) Dimethylallyl diphosphate + Isopentenyl diphosphate <=> Geranyl diphosphate. Dimethylallyl diphosphate + Isopentenyl diphosphate <=> Diphosphate + Geranyl diphosphate (R01658, EC 2.5.1.1). Catalysed by farnesyl diphosphate synthase: ispA (LPC_1797).
(2) Geranyl diphosphate + Isopentenyl diphosphate <=> trans,trans-Farnesyl diphosphate. Geranyl diphosphate + Isopentenyl diphosphate <=> Diphosphate + trans,trans-Farnesyl diphosphate (R02003, EC 2.5.1.10). Catalysed by farnesyl diphosphate synthase: ispA.
(3) trans,trans-Farnesyl diphosphate + Isopentenyl diphosphate <=> Geranylgeranyl diphosphate. Reaction R02061. No gene is listed for this step.

Glutathione biosynthesis, glutamate => glutathione (module M00118, complete in this genome)
(1) L-Glutamate <=> gamma-L-Glutamyl-L-cysteine. ATP + L-Glutamate + L-Cysteine <=> ADP + Orthophosphate + gamma-L-Glutamyl-L-cysteine (R00894, EC 6.3.2.2). Catalysed by glutamate---cysteine ligase: LPC_1292; glutamate---cysteine ligase / carboxylate-amine ligase: LPC_0414, LPC_2680.
(2) gamma-L-Glutamyl-L-cysteine <=> Glutathione. ATP + gamma-L-Glutamyl-L-cysteine + Glycine <=> ADP + Orthophosphate + Glutathione (R00497, EC 6.3.2.3). Catalysed by glutathione synthase: gshB (LPC_1291).

Phosphate acetyltransferase-acetate kinase pathway, acetyl-CoA => acetate (module M00579, complete in this genome)
(1) Acetyl-CoA <=> Acetyl phosphate. Acetyl-CoA + Orthophosphate <=> CoA + Acetyl phosphate (R00230, EC 2.3.1.8). Catalysed by phosphate acetyltransferase: pta (LPC_1730).
(2) Acetyl phosphate <=> Acetate. ATP + Acetate <=> ADP + Acetyl phosphate (R00315, EC 2.7.2.1). Catalysed by acetate kinase: ackA2 (LPC_1731).

Proline degradation, proline => glutamate (module M00970, complete in this genome)
(1) L-Proline <=> (S)-1-Pyrroline-5-carboxylate. L-Proline + Quinone <=> (S)-1-Pyrroline-5-carboxylate + Hydroquinone (R01253, EC 1.5.5.2). Catalysed by RHH-type transcriptional regulator, proline utilization regulon repressor / proline dehydrogenase / delta 1-pyrroline-5-carboxylate dehydrogenase: putA (LPC_1125).
(2) (S)-1-Pyrroline-5-carboxylate <=> L-Glutamate 5-semialdehyde. L-Glutamate 5-semialdehyde <=> (S)-1-Pyrroline-5-carboxylate + H2O (R03314). Non-enzymatic.
(3) L-Glutamate 5-semialdehyde <=> L-Glutamate. L-Glutamate 5-semialdehyde + NADP+ + H2O <=> L-Glutamate + NADPH + H+ (R13148, EC 1.2.1.88). Catalysed by RHH-type transcriptional regulator, proline utilization regulon repressor / proline dehydrogenase / delta 1-pyrroline-5-carboxylate dehydrogenase: putA.

Reductive citrate cycle (Arnon-Buchanan cycle) (module M00173, partly present)
(1) Acetyl-CoA <=> Pyruvate. Reaction R01196 (korA, korB), as in the alternative to steps 1-3 of module M00307.
(2) Pyruvate <=> Phosphoenolpyruvate. ATP + Pyruvate + H2O <=> AMP + Phosphoenolpyruvate + Orthophosphate (R00199, EC 2.7.9.2). Catalysed by pyruvate, water dikinase: LPC_2490.
(3) Phosphoenolpyruvate <=> Oxaloacetate. Orthophosphate + Oxaloacetate <=> H2O + Phosphoenolpyruvate + CO2 (R00345, EC 4.1.1.31). Catalysed by phosphoenolpyruvate carboxylase: capP (LPC_1033).
- Alternative to steps 2-3: Pyruvate <=> Oxaloacetate. ATP + Pyruvate + HCO3- <=> ADP + Orthophosphate + Oxaloacetate (R00344, EC 6.4.1.1). Catalysed by pyruvate carboxylase subunit A: accC (LPC_0475); pyruvate carboxylase subunit B: dcoA (LPC_2878).
(4) Oxaloacetate <=> (S)-Malate. Reaction R00342 (mdh), as in step 10 of module M00009.
(5) (S)-Malate <=> Fumarate. Reaction R01082 (fumC), as in step 9 of module M00009.
(6) Fumarate <=> Succinate. Reaction R02164 (sdhA, sdhB, sdhC, sdhD), as in step 8 of module M00009.
(7) Succinate <=> Succinyl-CoA. Reaction R00405 (sucD, sucC), as in step 7 of module M00009.
(8) Succinyl-CoA <=> 2-Oxoglutarate. Reaction R01197 (korA, korB), as in the alternative to steps 4-5 of module M00009.
(9) 2-Oxoglutarate <=> Isocitrate. Reaction R00267 (icd), as in step 3 of module M00009.
(10) Isocitrate <=> cis-Aconitate. Reaction R01900 (acnA), as in step 2 of module M00009.
(11) cis-Aconitate <=> Citrate. Reaction R01325 (acnA), as in step 2 of module M00009.
(12) Citrate <=> (3S)-Citryl-CoA. Reaction R01322. No gene is listed for this step.
(13) (3S)-Citryl-CoA <=> Oxaloacetate + Acetyl-CoA. Reaction R00354. No gene is listed for this step.

Tetrahydrofolate biosynthesis, GTP => THF (module M00126, partly present)
(1) GTP <=> Formamidopyrimidine nucleoside triphosphate. Reaction R00428 (LPC_3050), as in step 1 of module M00988.
(2) Formamidopyrimidine nucleoside triphosphate <=> 2,5-Diaminopyrimidine nucleoside triphosphate. Reaction R05046 (LPC_3050), as in step 2 of module M00988.
(3) 2,5-Diaminopyrimidine nucleoside triphosphate <=> 2,5-Diamino-6-(5'-triphosphoryl-3',4'-trihydroxy-2'-oxopentyl)-amino-4-oxopyrimidine. Reaction R05048 (LPC_3050), as in step 3 of module M00988.
(4) 2,5-Diamino-6-(5'-triphosphoryl-3',4'-trihydroxy-2'-oxopentyl)-amino-4-oxopyrimidine <=> 7,8-Dihydroneopterin 3'-triphosphate. Reaction R04639 (LPC_3050), as in step 4 of module M00988.
(5) 7,8-Dihydroneopterin 3'-triphosphate <=> Dihydroneopterin phosphate. Reaction R04638. No gene is listed for this step.
(6) Dihydroneopterin phosphate <=> 7,8-Dihydroneopterin. Reaction R04621. No gene is listed for this step.
(7) 7,8-Dihydroneopterin <=> 6-(Hydroxymethyl)-7,8-dihydropterin. 7,8-Dihydroneopterin <=> Glycolaldehyde + 6-(Hydroxymethyl)-7,8-dihydropterin (R03504, EC 4.1.2.25). Catalysed by 7,8-dihydroneopterin aldolase/epimerase/oxygenase: folB (LPC_1513).
(8) 6-(Hydroxymethyl)-7,8-dihydropterin <=> 6-Hydroxymethyl-7,8-dihydropterin diphosphate. ATP + 6-(Hydroxymethyl)-7,8-dihydropterin <=> AMP + 6-Hydroxymethyl-7,8-dihydropterin diphosphate (R03503, EC 2.7.6.3). Catalysed by 2-amino-4-hydroxy-6-hydroxymethyldihydropteridine diphosphokinase: folK (LPC_0960).
(9) From the product of step 7: 6-(Hydroxymethyl)-7,8-dihydropterin <=> Dihydropteroate. 6-(Hydroxymethyl)-7,8-dihydropterin + 4-Aminobenzoate <=> Dihydropteroate + H2O (R03066, EC 2.5.1.15). Catalysed by dihydropteroate synthase: folP (LPC_3081).
(10) From the product of step 8: 6-Hydroxymethyl-7,8-dihydropterin diphosphate <=> Dihydropteroate. 6-Hydroxymethyl-7,8-dihydropterin diphosphate + 4-Aminobenzoate <=> Diphosphate + Dihydropteroate (R03067, EC 2.5.1.15). Catalysed by dihydropteroate synthase: folP.
(11) Dihydropteroate <=> Dihydrofolate. ATP + Dihydropteroate + L-Glutamate <=> ADP + Orthophosphate + Dihydrofolate (R02237, EC 6.3.2.12, 6.3.2.17). Catalysed by dihydrofolate synthase / folylpolyglutamate synthase: folC (LPC_0758).
(12) Dihydrofolate <=> Tetrahydrofolate. Tetrahydrofolate + NAD+ <=> Dihydrofolate + NADH + H+ (R00936, EC 1.5.1.3). Catalysed by dihydrofolate reductase: folA (LPC_0379). Alternatively: Tetrahydrofolate + NADP+ <=> Dihydrofolate + NADPH + H+ (R00939, EC 1.5.1.3). Catalysed by dihydrofolate reductase: folA.

De novo purine biosynthesis, PRPP + glutamine => IMP (module M00048, partly present)
(1) 5-Phospho-alpha-D-ribose 1-diphosphate + L-Glutamine <=> 5-Phosphoribosylamine. 5-Phosphoribosylamine + Diphosphate + L-Glutamate <=> L-Glutamine + 5-Phospho-alpha-D-ribose 1-diphosphate + H2O (R01072, EC 2.4.2.14). Catalysed by amidophosphoribosyltransferase: purF (LPC_1105).
(2) 5-Phosphoribosylamine <=> 5'-Phosphoribosylglycinamide. ATP + 5-Phosphoribosylamine + Glycine <=> ADP + Orthophosphate + 5'-Phosphoribosylglycinamide (R04144, EC 6.3.4.13). Catalysed by phosphoribosylamine---glycine ligase: purD (LPC_1104).
(3) 5'-Phosphoribosylglycinamide <=> 5'-Phosphoribosyl-N-formylglycinamide. 10-Formyltetrahydrofolate + 5'-Phosphoribosylglycinamide <=> Tetrahydrofolate + 5'-Phosphoribosyl-N-formylglycinamide (R04325, EC 2.1.2.2). Catalysed by phosphoribosylglycinamide formyltransferase 1: purN (LPC_1103).
(4) 5'-Phosphoribosyl-N-formylglycinamide <=> 2-(Formamido)-N1-(5'-phosphoribosyl)acetamidine. ATP + 5'-Phosphoribosyl-N-formylglycinamide + L-Glutamine + H2O <=> ADP + Orthophosphate + 2-(Formamido)-N1-(5'-phosphoribosyl)acetamidine + L-Glutamate (R04463, EC 6.3.5.3). Catalysed by phosphoribosylformylglycinamidine synthase subunit PurQ / glutaminase: purQ (LPC_1107); phosphoribosylformylglycinamidine synthase subunit PurL: purL (LPC_1109).
(5) 2-(Formamido)-N1-(5'-phosphoribosyl)acetamidine <=> Aminoimidazole ribotide. ATP + 2-(Formamido)-N1-(5'-phosphoribosyl)acetamidine <=> ADP + Orthophosphate + Aminoimidazole ribotide (R04208, EC 6.3.3.1). Catalysed by phosphoribosylformylglycinamidine cyclo-ligase: purM (LPC_1108).
(6) Aminoimidazole ribotide <=> 5-Carboxyamino-1-(5-phospho-D-ribosyl)imidazole. ATP + Aminoimidazole ribotide + HCO3- <=> ADP + Orthophosphate + 5-Carboxyamino-1-(5-phospho-D-ribosyl)imidazole (R07404, EC 6.3.4.18). Catalysed by 5-(carboxyamino)imidazole ribonucleotide synthase: purK (LPC_0293).
(7) 5-Carboxyamino-1-(5-phospho-D-ribosyl)imidazole <=> 1-(5-Phospho-D-ribosyl)-5-amino-4-imidazolecarboxylate (R07405, EC 5.4.99.18). Catalysed by 5-(carboxyamino)imidazole ribonucleotide mutase: purE (LPC_0294).
(8) 1-(5-Phospho-D-ribosyl)-5-amino-4-imidazolecarboxylate <=> 1-(5'-Phosphoribosyl)-5-amino-4-(N-succinocarboxamide)-imidazole. ATP + 1-(5-Phospho-D-ribosyl)-5-amino-4-imidazolecarboxylate + L-Aspartate <=> ADP + Orthophosphate + 1-(5'-Phosphoribosyl)-5-amino-4-(N-succinocarboxamide)-imidazole (R04591, EC 6.3.2.6). Catalysed by phosphoribosylaminoimidazole-succinocarboxamide synthase: purC (LPC_1106).
(9) 1-(5'-Phosphoribosyl)-5-amino-4-(N-succinocarboxamide)-imidazole <=> 1-(5'-Phosphoribosyl)-5-amino-4-imidazolecarboxamide. 1-(5'-Phosphoribosyl)-5-amino-4-(N-succinocarboxamide)-imidazole <=> Fumarate + 1-(5'-Phosphoribosyl)-5-amino-4-imidazolecarboxamide (R04559, EC 4.3.2.2). Catalysed by adenylosuccinate lyase: purB.
(10) 1-(5'-Phosphoribosyl)-5-amino-4-imidazolecarboxamide <=> 1-(5'-Phosphoribosyl)-5-formamido-4-imidazolecarboxamide. 10-Formyltetrahydrofolate + 1-(5'-Phosphoribosyl)-5-amino-4-imidazolecarboxamide <=> Tetrahydrofolate + 1-(5'-Phosphoribosyl)-5-formamido-4-imidazolecarboxamide (R04560, EC 2.1.2.3). Catalysed by phosphoribosylaminoimidazolecarboxamide formyltransferase / IMP cyclohydrolase: purH (LPC_2883).
(11) 1-(5'-Phosphoribosyl)-5-formamido-4-imidazolecarboxamide <=> IMP. IMP + H2O <=> 1-(5'-Phosphoribosyl)-5-formamido-4-imidazolecarboxamide (R01127, EC 3.5.4.10). Catalysed by phosphoribosylaminoimidazolecarboxamide formyltransferase / IMP cyclohydrolase: purH.

KDO2-lipid A biosynthesis, Raetz pathway, LpxL-LpxM type (module M00060, partly present)
(1) UDP-N-acetyl-alpha-D-glucosamine <=> UDP-3-O-(3-hydroxytetradecanoyl)-N-acetylglucosamine. (3R)-3-Hydroxytetradecanoyl-[acyl-carrier protein] + UDP-N-acetyl-alpha-D-glucosamine <=> Acyl-carrier protein + UDP-3-O-(3-hydroxytetradecanoyl)-N-acetylglucosamine (R04567, EC 2.3.1.129). Catalysed by UDP-N-acetylglucosamine acyltransferase: lpxA (LPC_2835), lpxA (LPC_3254).
(2) UDP-3-O-(3-hydroxytetradecanoyl)-N-acetylglucosamine <=> UDP-3-O-(3-hydroxytetradecanoyl)-D-glucosamine. UDP-3-O-(3-hydroxytetradecanoyl)-N-acetylglucosamine + H2O <=> UDP-3-O-(3-hydroxytetradecanoyl)-D-glucosamine + Acetate (R04587, EC 3.5.1.108). Catalysed by UDP-3-O-[3-hydroxymyristoyl] N-acetylglucosamine deacetylase: lpxC (LPC_0533).
(3) UDP-3-O-(3-hydroxytetradecanoyl)-D-glucosamine <=> UDP-2,3-bis(3-hydroxytetradecanoyl)glucosamine. UDP-3-O-(3-hydroxytetradecanoyl)-D-glucosamine + (3R)-3-Hydroxytetradecanoyl-[acyl-carrier protein] <=> UDP-2,3-bis(3-hydroxytetradecanoyl)glucosamine + Acyl-carrier protein (R04550, EC 2.3.1.191). Catalysed by UDP-3-O-[3-hydroxymyristoyl] glucosamine N-acyltransferase: lpxD (LPC_0119), lpxD (LPC_2837), lpxD (LPC_3255).
(4) UDP-2,3-bis(3-hydroxytetradecanoyl)glucosamine <=> Lipid X. UDP-2,3-bis(3-hydroxytetradecanoyl)glucosamine + H2O <=> UMP + Lipid X (R04549, EC 3.6.1.54). Catalysed by UDP-2,3-diacylglucosamine hydrolase: lpxH (LPC_0973).
(5) UDP-2,3-bis(3-hydroxytetradecanoyl)glucosamine + Lipid X <=> Lipid A disaccharide. UDP-2,3-bis(3-hydroxytetradecanoyl)glucosamine + Lipid X <=> UDP + Lipid A disaccharide (R04606, EC 2.4.1.182). Catalysed by lipid-A-disaccharide synthase: lpxB (LPC_0787), lpxB (LPC_3256).
(6) Lipid A disaccharide <=> 2,3,2'3'-Tetrakis(3-hydroxytetradecanoyl)-D-glucosaminyl-1,6-beta-D-glucosamine 1,4'-bisphosphate. ATP + Lipid A disaccharide <=> ADP + 2,3,2'3'-Tetrakis(3-hydroxytetradecanoyl)-D-glucosaminyl-1,6-beta-D-glucosamine 1,4'-bisphosphate (R04657, EC 2.7.1.130). Catalysed by tetraacyldisaccharide 4'-kinase: lpxK (LPC_1262).
(7) 2,3,2'3'-Tetrakis(3-hydroxytetradecanoyl)-D-glucosaminyl-1,6-beta-D-glucosamine 1,4'-bisphosphate <=> 3-Deoxy-D-manno-octulosonyl-lipid IV(A). 2,3,2'3'-Tetrakis(3-hydroxytetradecanoyl)-D-glucosaminyl-1,6-beta-D-glucosamine 1,4'-bisphosphate + CMP-3-deoxy-D-manno-octulosonate <=> 3-Deoxy-D-manno-octulosonyl-lipid IV(A) + CMP (R04658, EC 2.4.99.12). Catalysed by 3-deoxy-D-manno-octulosonic-acid transferase: kdtA (LPC_1808).
(8) 3-Deoxy-D-manno-octulosonyl-lipid IV(A) <=> KDO2-lipid IVA. 3-Deoxy-D-manno-octulosonyl-lipid IV(A) + CMP-3-deoxy-D-manno-octulosonate <=> KDO2-lipid IVA + CMP (R05074, EC 2.4.99.13). Catalysed by 3-deoxy-D-manno-octulosonic-acid transferase: kdtA.
(9) KDO2-lipid IVA <=> Lauroyl-KDO2-lipid IV(A). Dodecanoyl-[acyl-carrier protein] + KDO2-lipid IVA <=> Lauroyl-KDO2-lipid IV(A) + Acyl-carrier protein (R05146, EC 2.3.1.241). Catalysed by Kdo2-lipid IVA lauroyltransferase/acyltransferase: waaM (LPC_2981), waaM (LPC_3251), waaM2 (LPC_3252).
(10) Lauroyl-KDO2-lipid IV(A) <=> KDO2-lipid A. Reaction R05075. No gene is listed for this step.

Pentose phosphate pathway (Pentose phosphate cycle) (module M00004, partly present)
(1) beta-D-Glucose 6-phosphate <=> D-Glucono-1,5-lactone 6-phosphate. Reaction R02736 (zwf), as in step 1 of module M00008. Alternatively: beta-D-Glucose 6-phosphate + NAD+ <=> D-Glucono-1,5-lactone 6-phosphate + NADH + H+ (R10907, EC 1.1.1.363). Catalysed by glucose-6-phosphate 1-dehydrogenase: zwf.
(2) D-Glucono-1,5-lactone 6-phosphate <=> 6-Phospho-D-gluconate. Reaction R02035 (pgl), as in step 2 of module M00008.
(3) 6-Phospho-D-gluconate <=> D-Ribulose 5-phosphate. Reaction R01528 or R10221. No gene is listed for this step.
(4) D-Ribulose 5-phosphate <=> D-Xylulose 5-phosphate (R01529, EC 5.1.3.1). Catalysed by ribulose-phosphate 3-epimerase: rpe (LPC_2628).
(5) From the product of step 3: D-Ribulose 5-phosphate <=> D-Ribose 5-phosphate. D-Ribose 5-phosphate <=> D-Ribulose 5-phosphate (R01056, EC 5.3.1.6). Catalysed by ribose 5-phosphate isomerase A: rpiA (LPC_0113).
(6) D-Ribose 5-phosphate + D-Xylulose 5-phosphate <=> Sedoheptulose 7-phosphate + D-Glyceraldehyde 3-phosphate. Sedoheptulose 7-phosphate + D-Glyceraldehyde 3-phosphate <=> D-Ribose 5-phosphate + D-Xylulose 5-phosphate (R01641, EC 2.2.1.1). Catalysed by transketolase: tktA (LPC_0160).
(7) Sedoheptulose 7-phosphate + D-Glyceraldehyde 3-phosphate <=> D-Erythrose 4-phosphate + D-Fructose 6-phosphate. Reaction R08575. No gene is listed for this step.
(8) D-Erythrose 4-phosphate + D-Xylulose 5-phosphate <=> D-Fructose 6-phosphate + D-Glyceraldehyde 3-phosphate. D-Fructose 6-phosphate + D-Glyceraldehyde 3-phosphate <=> D-Erythrose 4-phosphate + D-Xylulose 5-phosphate (R01067, EC 2.2.1.1). Catalysed by transketolase: tktA.
(9) D-Fructose 6-phosphate <=> alpha-D-Glucose 6-phosphate. Reaction R13199 (pgi), as in step 2 of module M00001.
(10) alpha-D-Glucose 6-phosphate <=> beta-D-Glucose 6-phosphate (R02739, EC 5.3.1.9). Catalysed by glucose-6-phosphate isomerase: pgi.

Riboflavin biosynthesis, plants and bacteria, GTP => riboflavin/FMN/FAD (module M00125, partly present)
(1) GTP <=> 2,5-Diamino-6-(5-phospho-D-ribosylamino)pyrimidin-4(3H)-one. GTP + 4 H2O <=> Formate + 2,5-Diamino-6-(5-phospho-D-ribosylamino)pyrimidin-4(3H)-one + 2 Orthophosphate (R00425, EC 3.5.4.25). Catalysed by 3,4-dihydroxy 2-butanone 4-phosphate synthase / GTP cyclohydrolase II: ribA (LPC_0646).
(2) 2,5-Diamino-6-(5-phospho-D-ribosylamino)pyrimidin-4(3H)-one <=> 5-Amino-6-(5'-phosphoribosylamino)uracil. 2,5-Diamino-6-(5-phospho-D-ribosylamino)pyrimidin-4(3H)-one + H2O <=> 5-Amino-6-(5'-phosphoribosylamino)uracil + Ammonia (R03459, EC 3.5.4.26). Catalysed by diaminohydroxyphosphoribosylaminopyrimidine deaminase / 5-amino-6-(5-phosphoribosylamino)uracil reductase: ribD (LPC_0643).
(3) 5-Amino-6-(5'-phosphoribosylamino)uracil <=> 5-Amino-6-(5'-phospho-D-ribitylamino)uracil. 5-Amino-6-(5'-phospho-D-ribitylamino)uracil + NADP+ <=> 5-Amino-6-(5'-phosphoribosylamino)uracil + NADPH + H+ (R03458, EC 1.1.1.193). Catalysed by diaminohydroxyphosphoribosylaminopyrimidine deaminase / 5-amino-6-(5-phosphoribosylamino)uracil reductase: ribD.
(4) 5-Amino-6-(5'-phospho-D-ribitylamino)uracil <=> 5-Amino-6-(1-D-ribitylamino)uracil. Reaction R07280. No gene is listed for this step.
(5) New starting compound: D-Ribulose 5-phosphate <=> L-3,4-Dihydroxybutan-2-one 4-phosphate. D-Ribulose 5-phosphate <=> L-3,4-Dihydroxybutan-2-one 4-phosphate + Formate (R07281, EC 4.1.99.12). Catalysed by 3,4-dihydroxy 2-butanone 4-phosphate synthase / GTP cyclohydrolase II: ribA.
(6) 5-Amino-6-(1-D-ribitylamino)uracil + L-3,4-Dihydroxybutan-2-one 4-phosphate <=> 6,7-Dimethyl-8-(D-ribityl)lumazine. 5-Amino-6-(1-D-ribitylamino)uracil + L-3,4-Dihydroxybutan-2-one 4-phosphate <=> 6,7-Dimethyl-8-(D-ribityl)lumazine + 2 H2O + Orthophosphate (R04457, EC 2.5.1.78). Catalysed by 6,7-dimethyl-8-ribityllumazine synthase: ribH (LPC_0647).
(7) 6,7-Dimethyl-8-(D-ribityl)lumazine <=> Riboflavin. 2 6,7-Dimethyl-8-(D-ribityl)lumazine <=> Riboflavin + 5-Amino-6-(1-D-ribitylamino)uracil (R00066, EC 2.5.1.9). Catalysed by riboflavin synthase: ribE (LPC_0645).
(8) Riboflavin <=> FMN. ATP + Riboflavin <=> ADP + FMN (R00549, EC 2.7.1.26). Catalysed by riboflavin kinase / FMN adenylyltransferase: ribF (LPC_2354).
(9) FMN <=> FAD. ATP + FMN <=> Diphosphate + FAD (R00161, EC 2.7.7.2). Catalysed by riboflavin kinase / FMN adenylyltransferase: ribF.

Leucine degradation, leucine => acetoacetate + acetyl-CoA (module M00036, partly present)
(1) L-Leucine <=> 4-Methyl-2-oxopentanoate. Reaction R01090. No gene is listed for this step.
(2) 4-Methyl-2-oxopentanoate + Enzyme N6-(lipoyl)lysine => [Dihydrolipoyllysine-residue (2-methylpropanoyl)transferase] S-(3-methylbutanoyl)dihydrolipoyllysine. 4-Methyl-2-oxopentanoate + Thiamin diphosphate <=> 3-Methyl-1-hydroxybutyl-ThPP + CO2 (R07601, EC 1.2.4.4). Catalysed by 2-oxoisovalerate dehydrogenase E1 component subunit alpha: odpA (LPC_0980); 2-oxoisovalerate dehydrogenase E1 component subunit beta: odpB (LPC_0981); 2-oxoisovalerate dehydrogenase E1 component: LPC_0566. Then: 3-Methyl-1-hydroxybutyl-ThPP + Enzyme N6-(lipoyl)lysine <=> [Dihydrolipoyllysine-residue (2-methylpropanoyl)transferase] S-(3-methylbutanoyl)dihydrolipoyllysine + Thiamin diphosphate (R07602, EC 1.2.4.4). Catalysed by 2-oxoisovalerate dehydrogenase E1 component subunit alpha: odpA; 2-oxoisovalerate dehydrogenase E1 component subunit beta: odpB; 2-oxoisovalerate dehydrogenase E1 component: LPC_0566.
(3) [Dihydrolipoyllysine-residue (2-methylpropanoyl)transferase] S-(3-methylbutanoyl)dihydrolipoyllysine <=> 3-Methylbutanoyl-CoA + Enzyme N6-(dihydrolipoyl)lysine. 3-Methylbutanoyl-CoA + Enzyme N6-(dihydrolipoyl)lysine <=> CoA + [Dihydrolipoyllysine-residue (2-methylpropanoyl)transferase] S-(3-methylbutanoyl)dihydrolipoyllysine (R04097, EC 2.3.1.168). Catalysed by 2-oxoisovalerate dehydrogenase E2 component (dihydrolipoyl transacylase): odp2 (LPC_0982).
(4) Enzyme N6-(dihydrolipoyl)lysine <=> Enzyme N6-(lipoyl)lysine. Reaction R07618 (lpdA), as in step 6 of module M00009.
(5) From the product of step 3: 3-Methylbutanoyl-CoA <=> 3-Methylcrotonyl-CoA. 3-Methylbutanoyl-CoA + FAD <=> 3-Methylcrotonyl-CoA + FADH2 (R04095, EC 1.3.8.4). Catalysed by isovaleryl-CoA dehydrogenase: LPC_1268.
(6) 3-Methylcrotonyl-CoA <=> 3-Methylglutaconyl-CoA. ATP + 3-Methylcrotonyl-CoA + HCO3- <=> ADP + Orthophosphate + 3-Methylglutaconyl-CoA (R04138, EC 6.4.1.4). Catalysed by 3-methylcrotonyl-CoA carboxylase alpha subunit: mccA (LPC_1273); 3-methylcrotonyl-CoA carboxylase beta subunit: mccB (LPC_1271).
(7) 3-Methylglutaconyl-CoA <=> (S)-3-Hydroxy-3-methylglutaryl-CoA. (S)-3-Hydroxy-3-methylglutaryl-CoA <=> 3-Methylglutaconyl-CoA + H2O (R02085, EC 4.2.1.18). Catalysed by methylglutaconyl-CoA hydratase: LPC_1272.
(8) (S)-3-Hydroxy-3-methylglutaryl-CoA <=> Acetoacetate. (S)-3-Hydroxy-3-methylglutaryl-CoA <=> Acetyl-CoA + Acetoacetate (R01360, EC 4.1.3.4). Catalysed by hydroxymethylglutaryl-CoA lyase: mvaB (LPC_1274).

Ubiquinone biosynthesis, prokaryotes, chorismate (+ polyprenyl-PP) => ubiquinol (module M00117, partly present)
(1) Chorismate <=> 4-Hydroxybenzoate. Reaction R01302. No gene is listed for this step.
(2) 4-Hydroxybenzoate + all-trans-Polyprenyl diphosphate <=> 4-Hydroxy-3-polyprenylbenzoate. all-trans-Polyprenyl diphosphate + 4-Hydroxybenzoate <=> 4-Hydroxy-3-polyprenylbenzoate + Diphosphate (R05000, EC 2.5.1.39). Catalysed by 4-hydroxybenzoate polyprenyltransferase: ubiA (LPC_0846).
(3) 4-Hydroxy-3-polyprenylbenzoate <=> 2-Polyprenylphenol. 2-Polyprenylphenol + CO2 <=> 4-Hydroxy-3-polyprenylbenzoate (R04985, EC 4.1.1.98). Catalysed by 4-hydroxy-3-polyprenylbenzoate decarboxylase: ubiD (LPC_3239); flavin prenyltransferase: ubiX (LPC_3169).
(4) 2-Polyprenylphenol <=> 2-Polyprenyl-6-hydroxyphenol. 2-Polyprenylphenol + NADPH + H+ + Oxygen <=> 2-Polyprenyl-6-hydroxyphenol + NADP+ + H2O (R08768, EC 1.14.13.240). Catalysed by 2-polyprenylphenol 6-hydroxylase: LPC_0101.
(5) 2-Polyprenyl-6-hydroxyphenol <=> 2-Polyprenyl-6-methoxyphenol. 2-Polyprenyl-6-hydroxyphenol + S-Adenosyl-L-methionine <=> 2-Polyprenyl-6-methoxyphenol + S-Adenosyl-L-homocysteine (R08769, EC 2.1.1.222). Catalysed by 2-polyprenyl-6-hydroxyphenyl methylase / 3-demethylubiquinone-9 3-methyltransferase: ubiG (LPC_1128).
(6) 2-Polyprenyl-6-methoxyphenol <=> 2-Methoxy-6-all-trans-polyprenyl-1,4-benzoquinol. 2-Polyprenyl-6-methoxyphenol + Oxygen <=> 2-Methoxy-6-all-trans-polyprenyl-1,4-benzoquinol + H2O (R12658, EC 1.14.13.-). Catalysed by 2-octaprenyl-6-methoxyphenol hydroxylase: ubiH (LPC_0100).
(7) 2-Methoxy-6-all-trans-polyprenyl-1,4-benzoquinol <=> 5-Methoxy-2-methyl-3-(all-trans-polyprenyl)benzene-1,4-diol. S-Adenosyl-L-methionine + 2-Methoxy-6-all-trans-polyprenyl-1,4-benzoquinol <=> S-Adenosyl-L-homocysteine + 5-Methoxy-2-methyl-3-(all-trans-polyprenyl)benzene-1,4-diol (R09737, EC 2.1.1.201). Catalysed by demethylmenaquinone methyltransferase / 2-methoxy-6-polyprenyl-1,4-benzoquinol methylase: ubiE (LPC_3203).
(8) 5-Methoxy-2-methyl-3-(all-trans-polyprenyl)benzene-1,4-diol <=> 3-Demethylubiquinol. 5-Methoxy-2-methyl-3-(all-trans-polyprenyl)benzene-1,4-diol + Reduced acceptor + Oxygen <=> 3-Demethylubiquinol + Acceptor + H2O (R12067, EC 1.14.99.60). Catalysed by 3-demethoxyubiquinol 3-hydroxylase: LPC_0029.
(9) 3-Demethylubiquinol <=> Ubiquinol. S-Adenosyl-L-methionine + 3-Demethylubiquinol <=> S-Adenosyl-L-homocysteine + Ubiquinol (R12657, EC 2.1.1.64). Catalysed by 2-polyprenyl-6-hydroxyphenyl methylase / 3-demethylubiquinone-9 3-methyltransferase: ubiG.

De novo pyrimidine biosynthesis, glutamine (+ PRPP) => UMP (module M00051, partly present)
(1) L-Glutamine <=> Carbamoyl phosphate. 2 ATP + L-Glutamine + HCO3- + H2O <=> 2 ADP + Orthophosphate + L-Glutamate + Carbamoyl phosphate (R00575, EC 6.3.5.5). Catalysed by carbamoyl-phosphate synthase large subunit: carB (LPC_0516); carbamoyl-phosphate synthase small subunit: carA (LPC_1507).
(2) Carbamoyl phosphate <=> N-Carbamoyl-L-aspartate. Carbamoyl phosphate + L-Aspartate <=> Orthophosphate + N-Carbamoyl-L-aspartate (R01397, EC 2.1.3.2). Catalysed by aspartate carbamoyltransferase catalytic subunit: pyrB (LPC_2715).
(3) N-Carbamoyl-L-aspartate <=> (S)-Dihydroorotate. (S)-Dihydroorotate + H2O <=> N-Carbamoyl-L-aspartate (R01993, EC 3.5.2.3). Catalysed by dihydroorotase: pyrC (LPC_3278).
(4) (S)-Dihydroorotate <=> Orotate. (S)-Dihydroorotate + Quinone <=> Orotate + Hydroquinone (R01868, EC 1.3.5.2). Catalysed by dihydroorotate dehydrogenase: pyrD (LPC_1265).
(5) Orotate + 5-Phospho-alpha-D-ribose 1-diphosphate <=> Orotidine 5'-phosphate. Orotidine 5'-phosphate + Diphosphate <=> Orotate + 5-Phospho-alpha-D-ribose 1-diphosphate (R01870, EC 2.4.2.10). Catalysed by orotate phosphoribosyltransferase: pyrE (LPC_0672).
(6) Orotidine 5'-phosphate <=> UMP. Orotidine 5'-phosphate <=> UMP + CO2 (R00965, EC 4.1.1.23). Catalysed by orotidine-5'-phosphate decarboxylase: pyrF (LPC_0841).

Pyridoxal phosphate biosynthesis, erythrose-4P => pyridoxal-P (module M00124, partly present)
(1) D-Erythrose 4-phosphate <=> 4-Phospho-D-erythronate. Reaction R01825. No gene is listed for this step.
(2) 4-Phospho-D-erythronate <=> 2-Oxo-3-hydroxy-4-phosphobutanoate. 4-Phospho-D-erythronate + NAD+ <=> 2-Oxo-3-hydroxy-4-phosphobutanoate + NADH + H+ (R04210, EC 1.1.1.290). Catalysed by erythronate-4-phosphate dehydrogenase: pdxB (LPC_2373).
(3) 2-Oxo-3-hydroxy-4-phosphobutanoate <=> O-Phospho-4-hydroxy-L-threonine. O-Phospho-4-hydroxy-L-threonine + 2-Oxoglutarate <=> 2-Oxo-3-hydroxy-4-phosphobutanoate + L-Glutamate (R05085, EC 2.6.1.52). Catalysed by phosphoserine aminotransferase: serC (LPC_0834).
(4) O-Phospho-4-hydroxy-L-threonine <=> 2-Amino-3-oxo-4-phosphonooxybutyrate. O-Phospho-4-hydroxy-L-threonine + NAD+ <=> 2-Amino-3-oxo-4-phosphonooxybutyrate + NADH + H+ (R05681, EC 1.1.1.262). Catalysed by 4-hydroxythreonine-4-phosphate dehydrogenase: pdxA (LPC_0378).
(5) 2-Amino-3-oxo-4-phosphonooxybutyrate <=> 3-Amino-2-oxopropyl phosphate. 2-Amino-3-oxo-4-phosphonooxybutyrate <=> 3-Amino-2-oxopropyl phosphate + CO2 (R07406, EC 1.1.1.262). Catalysed by 4-hydroxythreonine-4-phosphate dehydrogenase: pdxA.
(6) 3-Amino-2-oxopropyl phosphate <=> Pyridoxine phosphate. 3-Amino-2-oxopropyl phosphate + 1-Deoxy-D-xylulose 5-phosphate <=> Pyridoxine phosphate + Orthophosphate + 2 H2O (R05838, EC 2.6.99.2). Catalysed by pyridoxine 5-phosphate synthase: pdxJ (LPC_2343).
(7) Pyridoxine phosphate <=> Pyridoxal phosphate. Pyridoxine phosphate + Oxygen <=> Hydrogen peroxide + Pyridoxal phosphate (R00278, EC 1.4.3.5). Catalysed by pyridoxamine 5'-phosphate oxidase: pdxH (LPC_1588), pdxH (LPC_2766).

Tyrosine degradation, tyrosine => homogentisate (module M00044, partly present)
(1) L-Tyrosine <=> 3-(4-Hydroxyphenyl)pyruvate. L-Tyrosine + 2-Oxoglutarate <=> 3-(4-Hydroxyphenyl)pyruvate + L-Glutamate (R00734, EC 2.6.1.1, 2.6.1.9). Catalysed by aspartate aminotransferase: aatA (LPC_0093), aspB (LPC_1936); histidinol-phosphate aminotransferase: hisC.
(2) 3-(4-Hydroxyphenyl)pyruvate <=> Homogentisate. 3-(4-Hydroxyphenyl)pyruvate + Oxygen <=> Homogentisate + CO2 (R02521, EC 1.13.11.27). Catalysed by 4-hydroxyphenylpyruvate dioxygenase: hpd (LPC_1747).
(3) Homogentisate <=> 4-Maleylacetoacetate. Homogentisate + Oxygen <=> 4-Maleylacetoacetate (R02519, EC 1.13.11.5). Catalysed by homogentisate 1,2-dioxygenase: hmgA (LPC_0710).
(4) 4-Maleylacetoacetate <=> 4-Fumarylacetoacetate (R03181, EC 5.2.1.2). Catalysed by maleylacetoacetate isomerase: LPC_1749.
(5) 4-Fumarylacetoacetate <=> Acetoacetate + Fumarate. Acetoacetate + Fumarate <=> 4-Fumarylacetoacetate + H2O (R01364, EC 3.7.1.2). Catalysed by fumarylacetoacetate (FAA) hydrolase: LPC_1748.

C5 isoprenoid biosynthesis, mevalonate pathway (module M00095, partly present)
(1) Acetyl-CoA <=> Acetoacetyl-CoA. Reaction R00238 (LPC_1024, atoB, fadA), as in step 28 of module M00087.
(2) Acetoacetyl-CoA + Acetyl-CoA <=> (S)-3-Hydroxy-3-methylglutaryl-CoA. Reaction R01978. No gene is listed for this step.
(3) (S)-3-Hydroxy-3-methylglutaryl-CoA <=> (R)-Mevalonate. Reaction R02082. No gene is listed for this step.
(4) (R)-Mevalonate <=> (R)-5-Phosphomevalonate. ATP + (R)-Mevalonate <=> ADP + (R)-5-Phosphomevalonate (R02245, EC 2.7.1.36). Catalysed by mevalonate kinase: LPC_1525.
(5) (R)-5-Phosphomevalonate <=> (R)-5-Diphosphomevalonate. Reaction R03245. No gene is listed for this step.
(6) (R)-5-Diphosphomevalonate <=> Isopentenyl diphosphate. ATP + (R)-5-Diphosphomevalonate <=> ADP + Orthophosphate + Isopentenyl diphosphate + CO2 (R01121, EC 4.1.1.33). Catalysed by diphosphomevalonate decarboxylase: LPC_1526.
(7) Isopentenyl diphosphate <=> Dimethylallyl diphosphate (R01123, EC 5.3.3.2). Catalysed by isopentenyl-diphosphate Delta-isomerase: fni (LPC_1537).

Ketone body biosynthesis, acetyl-CoA => acetoacetate/3-hydroxybutyrate/acetone (module M00088, partly present)
(1) Acetyl-CoA <=> Acetoacetyl-CoA. Reaction R00238 (LPC_1024, atoB, fadA), as in step 28 of module M00087.
(2) Acetoacetyl-CoA + Acetyl-CoA <=> (S)-3-Hydroxy-3-methylglutaryl-CoA. Reaction R01978. No gene is listed for this step.
(3) (S)-3-Hydroxy-3-methylglutaryl-CoA <=> Acetoacetate + Acetyl-CoA. Reaction R01360 (mvaB), as in step 8 of module M00036.
(4) Acetoacetate <=> (R)-3-Hydroxybutanoate. (R)-3-Hydroxybutanoate + NAD+ <=> Acetoacetate + NADH + H+ (R01361, EC 1.1.1.30). Catalysed by 3-hydroxybutyrate dehydrogenase: bdhA (LPC_1783).
(5) From the product of step 3: Acetoacetate <=> Acetone. Acetoacetate <=> Acetone + CO2 (R01366, EC 4.1.1.4). Catalysed by acetoacetate decarboxylase: adc (LPC_2621).

Arginine biosynthesis, glutamate => acetylcitrulline => arginine (module M00845, partly present)
(1) L-Glutamate <=> N-Acetyl-L-glutamate. Reaction R00259. No gene is listed for this step.
(2) N-Acetyl-L-glutamate <=> N-Acetyl-L-glutamate 5-phosphate. Reaction R02649. No gene is listed for this step.
(3) N-Acetyl-L-glutamate 5-phosphate <=> N-Acetyl-L-glutamate 5-semialdehyde. Reaction R03443. No gene is listed for this step.
(4) N-Acetyl-L-glutamate 5-semialdehyde <=> N-Acetylornithine. N-Acetylornithine + 2-Oxoglutarate <=> N-Acetyl-L-glutamate 5-semialdehyde + L-Glutamate (R02283, EC 2.6.1.11). Catalysed by acetylornithine/N-succinyldiaminopimelate aminotransferase: argD.
(5) N-Acetylornithine + Carbamoyl phosphate <=> N-Acetyl-L-citrulline. Reaction R07245. No gene is listed for this step.
(6) N-Acetyl-L-citrulline <=> L-Citrulline. N-Acetyl-L-citrulline + H2O <=> Acetate + L-Citrulline (R09107, EC 3.5.1.16). Catalysed by acetylornithine deacetylase: argE (LPC_0629).
(7) L-Citrulline + L-Aspartate <=> N-(L-Arginino)succinate. Reaction R01954 (argG), as in step 2 of module M00844.
(8) N-(L-Arginino)succinate <=> L-Arginine + Fumarate. Reaction R01086 (argH), as in step 3 of module M00844.

Adenine ribonucleotide degradation, AMP => Urate (module M00958, partly present)
(1) AMP <=> IMP. Reaction R00181. No gene is listed for this step.
(2) IMP <=> Inosine. IMP + H2O <=> Inosine + Orthophosphate (R01126, EC 3.1.3.5). Catalysed by 5'-nucleotidase: LPC_0460; 5'/3'-nucleotidase: surE (LPC_0707).
(3) From the substrate of step 1: AMP <=> Adenosine. AMP + H2O <=> Adenosine + Orthophosphate (R00183, EC 3.1.3.5). Catalysed by 5'-nucleotidase: LPC_0460; 5'/3'-nucleotidase: surE.
